2-Oxocarboxylic acid metabolism - Streptomyces halobius
KEGG pathway shau01210
Organism: Streptomyces halobius (Prokaryotes > Bacteria > Actinomycetota > Streptomyces)
Genes are placed on KEGG's reference pathway by orthology. The organism may not use every step.
Only part of this genome's gene assignments is listed here.
Class: Pathway map

2-Oxocarboxylic acids, also called 2-oxo acids and alpha-keto acids, are the most elementary set of metabolites that includes pyruvate (2-oxopropanoate), 2-oxobutanoate, oxaloacetate (2-oxosuccinate) and 2-oxoglutarate. This diagram illustrates the architecture of chain extension and modification reaction modules for 2-oxocarboxylic acids. The chain extension module RM001 is a tricarboxylic pathway where acetyl-CoA derived carbon is used to extend the chain length by one. The chain modification modules RM002 (including RM032) and RM033, together with a reductive amination step (RC00006 or RC00036), generate basic and branched-chain amino acids, respectively. The modification module RM030 is used in the biosynthesis of glucosinolates, a class of plant secondary metabolites, for conversion to oxime followed by addition of thio-glucose moiety. Furthermore, the chain extension from 2-oxoadipate to 2-oxosuberate is followed by coenzyme B biosynthesis in methonogenic archaea.

Valine/isoleucine biosynthesis, pyruvate => valine / 2-oxobutanoate => isoleucine (module M00019, complete in this genome):
1. Pyruvate => (S)-2-Acetolactate. (S)-2-Acetolactate + CO2 <=> 2 Pyruvate (R00226, EC 2.2.1.6). Catalysed by acetolactate synthase I/II/III large subunit: K9S39_14930; acetolactate synthase I/III small subunit: ilvN (K9S39_14925).
2. (S)-2-Acetolactate <=> 3-Hydroxy-3-methyl-2-oxobutanoic acid (R05071, EC 1.1.1.86). Catalysed by ketol-acid reductoisomerase: ilvC (K9S39_14920).
3. 3-Hydroxy-3-methyl-2-oxobutanoic acid => (R)-2,3-Dihydroxy-3-methylbutanoate. (R)-2,3-Dihydroxy-3-methylbutanoate + NADP+ <=> 3-Hydroxy-3-methyl-2-oxobutanoic acid + NADPH + H+ (R04440, EC 1.1.1.86). Catalysed by ketol-acid reductoisomerase: ilvC.
- Alternative to steps 2-3: (S)-2-Acetolactate => (R)-2,3-Dihydroxy-3-methylbutanoate. (R)-2,3-Dihydroxy-3-methylbutanoate + NADP+ <=> (S)-2-Acetolactate + NADPH + H+ (R04439, EC 1.1.1.86). Catalysed by ketol-acid reductoisomerase: ilvC.
4. (R)-2,3-Dihydroxy-3-methylbutanoate => 3-Methyl-2-oxobutanoic acid. (R)-2,3-Dihydroxy-3-methylbutanoate <=> 3-Methyl-2-oxobutanoic acid + H2O (R04441, EC 4.2.1.9). Catalysed by dihydroxy-acid dehydratase: ilvD (K9S39_20290).
5. 3-Methyl-2-oxobutanoic acid <=> L-Valine. L-Valine + 2-Oxoglutarate <=> 3-Methyl-2-oxobutanoic acid + L-Glutamate (R01214, EC 2.6.1.42). Catalysed by branched-chain amino acid aminotransferase: K9S39_14880, K9S39_35475.
6. New starting compound: 2-Oxobutanoate => (S)-2-Aceto-2-hydroxybutanoate. Pyruvate + 2-Oxobutanoate <=> (S)-2-Aceto-2-hydroxybutanoate + CO2 (R08648, EC 2.2.1.6). Catalysed by acetolactate synthase I/II/III large subunit: K9S39_14930; acetolactate synthase I/III small subunit: ilvN.
7. (S)-2-Aceto-2-hydroxybutanoate <=> (R)-3-Hydroxy-3-methyl-2-oxopentanoate (R05069, EC 1.1.1.86). Catalysed by ketol-acid reductoisomerase: ilvC.
8. (R)-3-Hydroxy-3-methyl-2-oxopentanoate => (R)-2,3-Dihydroxy-3-methylpentanoate. (R)-2,3-Dihydroxy-3-methylpentanoate + NADP+ <=> (R)-3-Hydroxy-3-methyl-2-oxopentanoate + NADPH + H+ (R05068, EC 1.1.1.86). Catalysed by ketol-acid reductoisomerase: ilvC.
9. (R)-2,3-Dihydroxy-3-methylpentanoate => (S)-3-Methyl-2-oxopentanoic acid. (R)-2,3-Dihydroxy-3-methylpentanoate <=> (S)-3-Methyl-2-oxopentanoic acid + H2O (R05070, EC 4.2.1.9). Catalysed by dihydroxy-acid dehydratase: ilvD.
10. (S)-3-Methyl-2-oxopentanoic acid <=> L-Isoleucine. L-Isoleucine + 2-Oxoglutarate <=> (S)-3-Methyl-2-oxopentanoic acid + L-Glutamate (R02199, EC 2.6.1.42). Catalysed by branched-chain amino acid aminotransferase: K9S39_14880, K9S39_35475.

Citrate cycle, first carbon oxidation, oxaloacetate => 2-oxoglutarate (module M00010, complete in this genome):
1. Oxaloacetate + Acetyl-CoA => Citrate. Citrate + CoA <=> Acetyl-CoA + H2O + Oxaloacetate (R00351, EC 2.3.3.1). Catalysed by citrate synthase: K9S39_13185, K9S39_13190, K9S39_18400, K9S39_28860.
2. Citrate => Isocitrate. Citrate <=> cis-Aconitate + H2O (R01325, EC 4.2.1.3). Catalysed by aconitate hydratase: K9S39_02255, acnA (K9S39_12720). Then: Isocitrate <=> cis-Aconitate + H2O (R01900, EC 4.2.1.3). Catalysed by aconitate hydratase: K9S39_02255, acnA. Alternatively: Citrate <=> Isocitrate (R01324, EC 4.2.1.3). Catalysed by aconitate hydratase: K9S39_02255, acnA.
3. Isocitrate => 2-Oxoglutarate. Isocitrate + NADP+ <=> Oxalosuccinate + NADPH + H+ (R01899, EC 1.1.1.42). Catalysed by isocitrate dehydrogenase: K9S39_11875, K9S39_18065. Then: Oxalosuccinate <=> 2-Oxoglutarate + CO2 (R00268, EC 1.1.1.42). Catalysed by isocitrate dehydrogenase: K9S39_11875, K9S39_18065. Alternatively: Isocitrate + NADP+ <=> 2-Oxoglutarate + CO2 + NADPH + H+ (R00267, EC 1.1.1.42). Catalysed by isocitrate dehydrogenase: K9S39_11875, K9S39_18065.

Ornithine biosynthesis, glutamate => ornithine (module M00028, complete in this genome):
1. L-Glutamate => N-Acetyl-L-glutamate. Acetyl-CoA + L-Glutamate <=> CoA + N-Acetyl-L-glutamate (R00259, EC 2.3.1.1). Catalysed by glutamate N-acetyltransferase / amino-acid N-acetyltransferase: argJ (K9S39_35240).
2. N-Acetyl-L-glutamate => N-Acetyl-L-glutamate 5-phosphate. ATP + N-Acetyl-L-glutamate <=> ADP + N-Acetyl-L-glutamate 5-phosphate (R02649, EC 2.7.2.8). Catalysed by acetylglutamate kinase: argB (K9S39_35245).
3. N-Acetyl-L-glutamate 5-phosphate => N-Acetyl-L-glutamate 5-semialdehyde. N-Acetyl-L-glutamate 5-semialdehyde + Orthophosphate + NADP+ <=> N-Acetyl-L-glutamate 5-phosphate + NADPH + H+ (R03443, EC 1.2.1.38). Catalysed by N-acetyl-gamma-glutamyl-phosphate reductase: argC (K9S39_35235).
4. N-Acetyl-L-glutamate 5-semialdehyde => N-Acetylornithine. N-Acetylornithine + 2-Oxoglutarate <=> N-Acetyl-L-glutamate 5-semialdehyde + L-Glutamate (R02283, EC 2.6.1.11). Catalysed by acetylornithine/N-succinyldiaminopimelate aminotransferase: K9S39_35250.
5. N-Acetylornithine => L-Ornithine. N-Acetylornithine + L-Glutamate <=> L-Ornithine + N-Acetyl-L-glutamate (R02282, EC 2.3.1.35). Catalysed by glutamate N-acetyltransferase / amino-acid N-acetyltransferase: argJ.

Leucine biosynthesis, 2-oxoisovalerate => 2-oxoisocaproate (module M00432, complete in this genome):
1. 3-Methyl-2-oxobutanoic acid + Acetyl-CoA => alpha-Isopropylmalate. alpha-Isopropylmalate + CoA <=> Acetyl-CoA + 3-Methyl-2-oxobutanoic acid + H2O (R01213, EC 2.3.3.13). Catalysed by 2-isopropylmalate synthase: cimA (K9S39_14840), K9S39_26340, leuA (K9S39_29655).
2. alpha-Isopropylmalate => (2R,3S)-3-Isopropylmalate. alpha-Isopropylmalate <=> 2-Isopropylmaleate + H2O (R03968, EC 4.2.1.33). Catalysed by 3-isopropylmalate/(R)-2-methylmalate dehydratase large subunit: leuC (K9S39_14710); 3-isopropylmalate/(R)-2-methylmalate dehydratase small subunit: leuD (K9S39_14705). Then: (2R,3S)-3-Isopropylmalate <=> 2-Isopropylmaleate + H2O (R04001, EC 4.2.1.33). Catalysed by 3-isopropylmalate/(R)-2-methylmalate dehydratase large subunit: leuC; 3-isopropylmalate/(R)-2-methylmalate dehydratase small subunit: leuD.
3. (2R,3S)-3-Isopropylmalate => 4-Methyl-2-oxopentanoate. (2R,3S)-3-Isopropylmalate + NAD+ <=> (2S)-2-Isopropyl-3-oxosuccinate + NADH + H+ (R04426, EC 1.1.1.85). Catalysed by 3-isopropylmalate dehydrogenase: K9S39_14885. Then: 4-Methyl-2-oxopentanoate + CO2 <=> (2S)-2-Isopropyl-3-oxosuccinate (R01652). Non-enzymatic.

Ectoine biosynthesis, aspartate => ectoine (module M00033, complete in this genome):
1. L-Aspartate => 4-Phospho-L-aspartate. ATP + L-Aspartate <=> ADP + 4-Phospho-L-aspartate (R00480, EC 2.7.2.4). Catalysed by aspartate kinase: K9S39_21515.
2. 4-Phospho-L-aspartate => L-Aspartate 4-semialdehyde. L-Aspartate 4-semialdehyde + Orthophosphate + NADP+ <=> 4-Phospho-L-aspartate + NADPH + H+ (R02291, EC 1.2.1.11). Catalysed by aspartate-semialdehyde dehydrogenase: K9S39_21510, K9S39_29155.
3. L-Aspartate 4-semialdehyde => L-2,4-Diaminobutanoate. L-Glutamate + L-Aspartate 4-semialdehyde <=> 2-Oxoglutarate + L-2,4-Diaminobutanoate (R06977, EC 2.6.1.76). Catalysed by diaminobutyrate-2-oxoglutarate transaminase: K9S39_09300, K9S39_13445, ectB (K9S39_19290), ectB (K9S39_33605).
4. L-2,4-Diaminobutanoate => N(gamma)-Acetyldiaminobutyrate. L-2,4-Diaminobutanoate + Acetyl-CoA <=> N(gamma)-Acetyldiaminobutyrate + CoA (R06978, EC 2.3.1.178). Catalysed by L-2,4-diaminobutyric acid acetyltransferase: ectA (K9S39_33610).
5. N(gamma)-Acetyldiaminobutyrate => Ectoine. Reaction R06979.

Isoleucine biosynthesis, pyruvate => 2-oxobutanoate (module M00535, partly present):
1. Pyruvate => (R)-2-Methylmalate. Reaction R07399.
2. (R)-2-Methylmalate => 2-Methylmaleate. (R)-2-Methylmalate <=> 2-Methylmaleate + H2O (R03896, EC 4.2.1.35). Catalysed by 3-isopropylmalate/(R)-2-methylmalate dehydratase large subunit: leuC; 3-isopropylmalate/(R)-2-methylmalate dehydratase small subunit: leuD.
3. 2-Methylmaleate => D-erythro-3-Methylmalate. 2-Methylmaleate + H2O <=> D-erythro-3-Methylmalate (R03898, EC 4.2.1.35). Catalysed by 3-isopropylmalate/(R)-2-methylmalate dehydratase large subunit: leuC; 3-isopropylmalate/(R)-2-methylmalate dehydratase small subunit: leuD.
4. D-erythro-3-Methylmalate => 2-Oxobutanoate. 2-Oxobutanoate + CO2 + NADH + H+ <=> D-erythro-3-Methylmalate + NAD+ (R00994, EC 1.1.1.85). Catalysed by 3-isopropylmalate dehydrogenase: K9S39_14885.

Further reactions:
- 2-Oxoglutarate <=> L-Glutamate. L-Alanine + 2-Oxoglutarate <=> Pyruvate + L-Glutamate (R00258, EC 2.6.1.2). Catalysed by alanine-synthesizing transaminase: K9S39_07345, K9S39_17325.
- Links 2-Oxoglutarate + L-Phenylalanine and L-Glutamate + Phenylpyruvate. L-Phenylalanine + 2-Oxoglutarate <=> Phenylpyruvate + L-Glutamate (R00694, EC 2.6.1.1). Catalysed by aspartate aminotransferase: K9S39_25000, K9S39_40490; aspartate aminotransferase: K9S39_38045.
- Links 2-Oxoglutarate + L-Tyrosine and L-Glutamate + 3-(4-Hydroxyphenyl)pyruvate. L-Tyrosine + 2-Oxoglutarate <=> 3-(4-Hydroxyphenyl)pyruvate + L-Glutamate (R00734, EC 2.6.1.1). Catalysed by aspartate aminotransferase: K9S39_25000, K9S39_40490; aspartate aminotransferase: K9S39_38045.
- 2-Oxoglutarate => Succinyl-CoA. 2 Reduced ferredoxin + Succinyl-CoA + CO2 + 2 H+ <=> 2 Oxidized ferredoxin + 2-Oxoglutarate + CoA (R01197, EC 1.2.7.11, 1.2.7.3). Catalysed by 2-oxoglutarate/2-oxoacid ferredoxin oxidoreductase subunit alpha: K9S39_24850; 2-oxoglutarate/2-oxoacid ferredoxin oxidoreductase subunit beta: K9S39_24845.
- 2-Oxoglutarate => Succinyl-CoA. 2-Oxoglutarate + CoA + NAD+ <=> Succinyl-CoA + CO2 + NADH + H+ (R08549, EC 1.2.1.105). Catalysed by dihydrolipoyl dehydrogenase: lpdA (K9S39_12305), lpdA (K9S39_32175); multifunctional 2-oxoglutarate metabolism enzyme: K9S39_16015.
- 2-Oxoadipate => Glutaryl-CoA. 2-Oxoadipate + CoA + NAD+ <=> Glutaryl-CoA + CO2 + NADH + H+ (R01933, EC 1.2.1.-). Catalysed by dihydrolipoyl dehydrogenase: lpdA.
- Pyruvate => Acetyl-CoA. Pyruvate + CoA + NAD+ <=> Acetyl-CoA + CO2 + NADH + H+ (R00209, EC 1.2.1.104). Catalysed by pyruvate dehydrogenase E1 component: aceE (K9S39_30265), aceE (K9S39_32160); dihydrolipoyl dehydrogenase: lpdA; pyruvate dehydrogenase E2 component (dihydrolipoyllysine-residue acetyltransferase): sucB (K9S39_32170).
- Pyruvate => Acetyl-CoA. 2 Reduced ferredoxin + Acetyl-CoA + CO2 + 2 H+ <=> 2 Oxidized ferredoxin + Pyruvate + CoA (R01196, EC 1.2.7.11). Catalysed by 2-oxoglutarate/2-oxoacid ferredoxin oxidoreductase subunit alpha: K9S39_24850; 2-oxoglutarate/2-oxoacid ferredoxin oxidoreductase subunit beta: K9S39_24845.
- 3-Methyl-2-oxobutanoic acid => 2-Methylpropanoyl-CoA. 3-Methyl-2-oxobutanoic acid + CoA + NAD+ <=> 2-Methylpropanoyl-CoA + CO2 + NADH + H+ (R01210, EC 1.2.1.25). Catalysed by 2-oxoisovalerate dehydrogenase E1 component subunit alpha: pdhA (K9S39_22910), pdhA (K9S39_22995); 2-oxoisovalerate dehydrogenase E1 component subunit beta: K9S39_22915, K9S39_23000; dihydrolipoyl dehydrogenase: lpdA; 2-oxoisovalerate dehydrogenase E2 component (dihydrolipoyl transacylase): K9S39_02820, K9S39_22920, K9S39_23005.
- 2-Oxobutanoate <=> (S)-2-Aminobutanoate. (S)-2-Aminobutanoate + 2-Oxoglutarate <=> 2-Oxobutanoate + L-Glutamate (R10991, EC 2.6.1.42). Catalysed by branched-chain amino acid aminotransferase: K9S39_14880, K9S39_35475.
- (S)-3-Methyl-2-oxopentanoic acid => (S)-2-Methylbutanoyl-CoA. (S)-3-Methyl-2-oxopentanoic acid + CoA + NAD+ <=> (S)-2-Methylbutanoyl-CoA + CO2 + NADH + H+ (R03171, EC 1.2.1.25). Catalysed by 2-oxoisovalerate dehydrogenase E1 component subunit alpha: pdhA; 2-oxoisovalerate dehydrogenase E1 component subunit beta: K9S39_22915, K9S39_23000; dihydrolipoyl dehydrogenase: lpdA; 2-oxoisovalerate dehydrogenase E2 component (dihydrolipoyl transacylase): K9S39_02820, K9S39_22920, K9S39_23005.
- Oxaloacetate <=> L-Aspartate. L-Aspartate + 2-Oxoglutarate <=> Oxaloacetate + L-Glutamate (R00355, EC 2.6.1.1). Catalysed by aspartate aminotransferase: K9S39_25000, K9S39_40490; aspartate aminotransferase: K9S39_38045.
- alpha-Isopropylmalate => (2R,3S)-3-Isopropylmalate. (2R,3S)-3-Isopropylmalate <=> alpha-Isopropylmalate (R10170, EC 4.2.1.33). Catalysed by 3-isopropylmalate/(R)-2-methylmalate dehydratase large subunit: leuC; 3-isopropylmalate/(R)-2-methylmalate dehydratase small subunit: leuD.
- (2R,3S)-3-Isopropylmalate => 4-Methyl-2-oxopentanoate. (2R,3S)-3-Isopropylmalate + NAD+ <=> 4-Methyl-2-oxopentanoate + CO2 + NADH + H+ (R10052, EC 1.1.1.85). Catalysed by 3-isopropylmalate dehydrogenase: K9S39_14885.
- 4-Methyl-2-oxopentanoate <=> L-Leucine. L-Leucine + 2-Oxoglutarate <=> 4-Methyl-2-oxopentanoate + L-Glutamate (R01090, EC 2.6.1.42). Catalysed by branched-chain amino acid aminotransferase: K9S39_14880, K9S39_35475.
- 4-Methyl-2-oxopentanoate => 3-Methylbutanoyl-CoA. 4-Methyl-2-oxopentanoate + CoA + NAD+ <=> 3-Methylbutanoyl-CoA + CO2 + NADH + H+ (R01651, EC 1.2.1.25). Catalysed by 2-oxoisovalerate dehydrogenase E1 component subunit alpha: pdhA; 2-oxoisovalerate dehydrogenase E1 component subunit beta: K9S39_22915, K9S39_23000; dihydrolipoyl dehydrogenase: lpdA; 2-oxoisovalerate dehydrogenase E2 component (dihydrolipoyl transacylase): K9S39_02820, K9S39_22920, K9S39_23005.
- 2-(2'-Methylthio)ethylmalic acid <=> 3-(2'-Methylthio)ethylmalic acid (R08620, EC 4.2.1.170). Catalysed by 3-isopropylmalate/(R)-2-methylmalate dehydratase large subunit: leuC.
- Links 2-Oxo-5-methylthiopentanoic acid and Homomethionine. 2-Oxo-5-methylthiopentanoic acid + L-Amino acid <=> Homomethionine + 2-Oxo acid (R08622, EC 2.6.1.-). Catalysed by branched-chain amino acid aminotransferase: K9S39_14880, K9S39_35475.
- 2-(3'-Methylthio)propylmalic acid <=> 3-(3'-Methylthio)propylmalic acid (R08624, EC 4.2.1.170). Catalysed by 3-isopropylmalate/(R)-2-methylmalate dehydratase large subunit: leuC.
- Links 2-Oxo-6-methylthiohexanoic acid and Dihomomethionine. 2-Oxo-6-methylthiohexanoic acid + L-Amino acid <=> Dihomomethionine + 2-Oxo acid (R08626, EC 2.6.1.-). Catalysed by branched-chain amino acid aminotransferase: K9S39_14880, K9S39_35475.
- 2-(4'-Methylthio)butylmalic acid <=> 3-(4'-Methylthio)butylmalic acid (R08628, EC 4.2.1.170). Catalysed by 3-isopropylmalate/(R)-2-methylmalate dehydratase large subunit: leuC.
- 2-(5'-Methylthio)pentylmalic acid <=> 3-(5'-Methylthio)pentylmalic acid (R08634, EC 4.2.1.170). Catalysed by 3-isopropylmalate/(R)-2-methylmalate dehydratase large subunit: leuC.
- 2-(6'-Methylthio)hexylmalic acid <=> 3-(6'-Methylthio)hexylmalic acid (R08641, EC 4.2.1.170). Catalysed by 3-isopropylmalate/(R)-2-methylmalate dehydratase large subunit: leuC.
- 2-(7'-Methylthio)heptylmalic acid <=> 3-(7'-Methylthio)heptylmalic acid (R08645, EC 4.2.1.170). Catalysed by 3-isopropylmalate/(R)-2-methylmalate dehydratase large subunit: leuC.

Modules complete in this genome:
- Valine/isoleucine biosynthesis, pyruvate => valine / 2-oxobutanoate => isoleucine (M00019)
- Ornithine biosynthesis, glutamate => ornithine (M00028)
- Ectoine biosynthesis, aspartate => ectoine (M00033)
- Citrate cycle, first carbon oxidation, oxaloacetate => 2-oxoglutarate (M00010)
- Citrate cycle, second carbon oxidation, 2-oxoglutarate => oxaloacetate (M00011)
- Leucine biosynthesis, 2-oxoisovalerate => 2-oxoisocaproate (M00432)
- Pyruvate oxidation, pyruvate => acetyl-CoA (M00307)
